haeplu (asaldivar93/haematococcus_lacustris), a genome-scale metabolic model of an organism or community that the file does not name: subsystems with one or two reactions

1. incorporation of asn-L residue into a protein
   L-Asparagine -> protein-linked asparagine residue (N-glycosylation site) + H2O  (cytoplasm)
Subsystem: G_Protein synthesis

1. Non-growth associated ATP maintenance, EC 3.6.1.15, 3.6.1.3, 3.6.1.5
   ATP + H2O -> ADP + H+ + Phosphate  (cytoplasm)
Subsystem: G_ATP maintenance

1. aspartate aminotransferase, chloroplast, EC 2.6.1.1
   2-Oxoglutarate + L-Aspartate <-> L-Glutamate + Oxaloacetate  (chloroplast)
   Genes: KAL6765470.1 or KAL6751352.1
Subsystem: G_Alanine and aspartate metabolism;Glycine, serine and threonine metabolism

1. asparagine synthase (glutamine-hydrolysing), EC 6.3.5.4
   L-Aspartate + ATP + L-Glutamine + H2O -> AMP + L-Asparagine + L-Glutamate + H+ + Diphosphate  (cytoplasm)
   Genes: KAL6757147.1
2. asparaginase, EC 3.5.1.1, 3.5.1.38, 3.5.5.4
   L-Asparagine + H+ + H2O -> L-Aspartate + Ammonium  (glyoxysome)
Subsystem: G_Alanine and aspartate metabolism;Nitrogen metabolism

1. dihydropyrimidine dehydrogenase (NADP+)
   5,6-dihydrouracil + Nicotinamide adenine dinucleotide phosphate <-> H+ + Nicotinamide adenine dinucleotide phosphate - reduced + Uracil  (cytoplasm)
   Genes: KAL6752289.1
2. dihydropyrimidinase, EC 3.5.2.2
   5,6-dihydrouracil + H2O <-> N-Carbamoyl-beta-alanine  (cytoplasm)
   Genes: KAL6746709.1
Subsystem: G_beta-Alanine metabolism;Pyrimidine metabolism

1. aspartate aminotransferase, mitochondrial
   2-Oxoglutarate + L-Aspartate <-> L-Glutamate + Oxaloacetate  (mitochondrion)
   Genes: KAL6765470.1 or KAL6751352.1
Subsystem: G_Carbon fixation;Glutamate metabolism;Alanine and aspartate metabolism

1. malate dehydrogenase (oxaloacetate decarboxylating) (NADP+), EC 1.1.1.40
   L-Malate + Nicotinamide adenine dinucleotide phosphate <-> CO2 + Nicotinamide adenine dinucleotide phosphate - reduced + Pyruvate  (chloroplast)
   Genes: KAL6760237.1 or KAL6750985.1 or KAL6751771.1 or KAL6760237.1 or KAL6750985.1 or KAL6751771.1 or KAL6760237.1 or KAL6750985.1 or KAL6751771.1 or KAL6760237.1 or KAL6750985.1 or KAL6751771.1
Subsystem: G_Carbon fixation;Pyruvate metabolism

1. serine O-acetyltransferase, EC 2.3.1.30
   Acetyl-CoA + L-Serine -> O-Acetyl-L-serine + Coenzyme A  (chloroplast)
   Genes: KAL6750472.1 or KAL6750473.1 or KAL6762013.1 or KAL6750472.1 or KAL6750473.1 or KAL6762013.1
2. serine O-acetyltransferase, mitochondria, EC 2.3.1.30
   Acetyl-CoA + L-Serine -> O-Acetyl-L-serine + Coenzyme A  (mitochondrion)
   Genes: KAL6750472.1 or KAL6750473.1 or KAL6762013.1 or KAL6750472.1 or KAL6750473.1 or KAL6762013.1
Subsystem: G_Cysteine metabolism;Sulfur metabolism

1. glutamate---cysteine ligase, EC 6.3.2.2
   ATP + L-Cysteine + L-Glutamate -> ADP + gamma-L-Glutamyl-L-cysteine + H+ + Phosphate  (chloroplast)
   Genes: KAL6759220.1
2. glutathione synthase, EC 6.3.2.3
   ATP + gamma-L-Glutamyl-L-cysteine + Glycine -> ADP + Reduced glutathione + 2 H+ + Phosphate  (chloroplast)
   Genes: KAL6749600.1
Subsystem: G_Glutamate metabolism;Glutathione metabolism

1. dihydrolipoamide dehydrogenase (E3), chloroplast, EC 1.8.1, 1.8.1.4
   Dihydrolipoamide + Nicotinamide adenine dinucleotide <-> H+ + Lipoamide + Nicotinamide adenine dinucleotide - reduced  (chloroplast)
   Genes: KAL6757441.1 or KAL6759634.1
Subsystem: G_Glycolysis / Gluconeogenesis;Alanine and aspartate metabolism;Glycine, serine and threonine metabolism

1. Pyruvate decarboxylase, chloroplast, EC 4.1.1.1
   2-(alpha-Hydroxyethyl)thiamine diphosphate -> Acetaldehyde + Thiamine diphosphate  (chloroplast)
   Genes: KAL6765735.1
2. Pyruvate decarboxylase, EC 4.1.1.1
   2-(alpha-Hydroxyethyl)thiamine diphosphate -> Acetaldehyde + Thiamine diphosphate  (mitochondrion)
   Genes: KAL6765735.1
Subsystem: G_Glycolysis / Gluconeogenesis;Pyruvate metabolism

1. dihydrolipoamide dehydrogenase (E3), mitochondrial
   Dihydrolipoamide + Nicotinamide adenine dinucleotide <-> H+ + Lipoamide + Nicotinamide adenine dinucleotide - reduced  (mitochondrion)
   Genes: KAL6757441.1 or KAL6762542.1 or KAL6759634.1
Subsystem: G_Glycolysis / Gluconeogenesis;Valine, leucine and isoleucine degradation

1. acetyl-CoA synthetase, EC 6.2.1.1
   Acetate + ATP + Coenzyme A -> Acetyl-CoA + AMP + Diphosphate  (cytoplasm)
   Genes: KAL6756772.1
Subsystem: G_Glyoxylate metabolism;CO2 fixation

1. mannosyl-oligosaccharide 1,2-alpha-mannosidase (asnglcnacglcnacman(man(manman)man)manmanman)
   Asn(-b1)GlcNAc(4-b1)GlcNAc(4-b1)Man[(6-a1)Man[(6-a1)Man(2-a1)Man](3-a1)Man(2-a1)Man](3-a1)Man(2-a1)Man(2-a1)Man + H2O -> Asn(-b1)GlcNAc(4-b1)GlcNAc(4-b1)Man[(6-a1)Man[(6-a1)Man(2-a1)Man](3-a1)Man](3-a1)Man(2-a1)Man(2-a1)Man + D-Mannose  (cytoplasm)
Subsystem: G_High-mannose type N-glycan biosynthesis

1. linoleate 13-lipoxygenase, EC 1.13.11.12, 1.13.11.33
   linoleic acid (all cis C18:2) n-6 + O2 -> (9Z,11E)-(13S)-13-Hydroperoxyoctadeca-9,11-dienoic acid  (cytoplasm)
2. linoleoyl-CoA delta6-desaturase
   H+ + linoleic acid (all cis C18:2) n-6 + Nicotinamide adenine dinucleotide - reduced + O2 -> 2 H2O + gamma-linolenic acid + Nicotinamide adenine dinucleotide  (cytoplasm)
   Genes: KAL6754070.1 or KAL6751287.1 or KAL6753410.1
Subsystem: G_Linoleic acid metabolism

1. carbon-monoxide:acceptor oxidoreductase
   Carbon monoxide + Flavin adenine dinucleotide oxidized + H2O <-> CO2 + Flavin adenine dinucleotide reduced  (cytoplasm)
2. methylamine:oxygen oxidoreductase (deaminating) (copper-containing), EC 1.4.3.21, 1.4.3.6
   H2O + Methylamine + O2 <-> Formaldehyde + Hydrogen peroxide + Ammonium  (cytoplasm)
   Genes: KAL6747680.1
Subsystem: G_Methane metabolism

1. prolyl 4-hydroxylase, EC 1.14.11, 1.14.11.2
   2-Oxoglutarate + O2 + L-Proline -> trans-4-Hydroxy-L-proline (protein-linked) + CO2 + Succinate  (cytoplasm)
   Genes: KAL6765312.1 or KAL6755847.1 or KAL6758810.1 or KAL6749839.1 or KAL6764790.1 or KAL6752339.1 or KAL6760327.1 or KAL6752875.1 or KAL6765312.1 or KAL6755847.1 or KAL6758810.1 or KAL6749839.1 or KAL6764790.1 or KAL6752339.1 or KAL6760327.1 or KAL6752875.1 or KAL6752510.1 or KAL6752059.1 or KAL6755847.1 or KAL6758810.1 or KAL6749839.1 or KAL6764790.1 or KAL6752339.1 or KAL6760327.1 or KAL6752875.1 or KAL6752510.1 or KAL6752059.1 or KAL6755847.1 or KAL6749839.1 or KAL6764790.1 or KAL6752339.1 or KAL6760327.1 or KAL6765312.1 or KAL6755847.1 or KAL6758810.1 or KAL6749839.1 or KAL6764790.1 or KAL6752339.1 or KAL6760327.1
Subsystem: G_O-Glycan biosynthesis

1. pyruvate synthase, EC 1.2.7.1, 1.2.7.11
   Coenzyme A + 2 Oxidized ferredoxin + Pyruvate -> Acetyl-CoA + CO2 + 2 Reduced ferredoxin + H+  (chloroplast)
Subsystem: G_Pyruvate metabolism;CO2 fixation

1. UTP---glucose-1-phosphate uridylyltransferase
   D-Glucose 1-phosphate + H+ + UTP -> Diphosphate + UDP-glucose  (cytoplasm)
   Genes: KAL6753565.1
Subsystem: G_Starch and sucrose metabolism;Galactose metabolism

1. succinate dehydrogenase (ubiquinone)
   Ubiquinone + Succinate <-> Fumarate + Ubiquinol  (mitochondrion)
2. succinate dehydrogenase Complex II
   Flavin adenine dinucleotide oxidized + Succinate -> Flavin adenine dinucleotide reduced + Fumarate  (mitochondrion)
   Genes: KAL6759481.1 or KAL6758044.1
Subsystem: G_TCA cycle;Oxidative phosphorylation

1. phosphoenolpyruvate carboxykinase, mitochondria, EC 4.1.1.49
   ATP + Oxaloacetate -> ADP + CO2 + Phosphoenolpyruvate  (mitochondrion)
   Genes: KAL6749611.1 or KAL6763043.1 or KAL6749611.1 or KAL6763043.1
2. phosphoenolpyruvate carboxykinase, EC 4.1.1.49
   ATP + Oxaloacetate -> ADP + CO2 + Phosphoenolpyruvate  (cytoplasm)
   Genes: KAL6749611.1 or KAL6763043.1 or KAL6749611.1 or KAL6763043.1
Subsystem: G_TCA cycle;Pyruvate metabolism;Carbon fixation

1. L-tryptophan:oxygen 2,3-oxidoreductase (decyclizing)
   O2 + L-Tryptophan -> L-Formylkynurenine  (cytoplasm)
Subsystem: G_Tryptophan metabolism

1. urea carboxylase, EC 6.3.4.6
   ATP + Bicarbonate + Urea -> ADP + Allophanate + 2 H+ + Phosphate  (cytoplasm)
   Genes: KAL6748521.1
Subsystem: G_Urea degradation

1. L-glutamine:pyruvate aminotransferase
   L-Glutamine + Pyruvate <-> 2oglutm + ala-L  (chloroplast)
   Genes: KAL6747691.1
2. 2-oxoglutaramate amidohydrolase
   H2O + 2oglutm -> Ammonium + 2-Oxoglutarate  (chloroplast)
Subsystem: G_Alanine and aspartate metabolism;Glutamate metabolism

1. L-Tyrosine:oxygen oxidoreductase (deaminating)
   H2O + O2 + L-Tyrosine -> 3-(4-Hydroxyphenyl)pyruvate + Hydrogen peroxide + Ammonium  (chloroplast)
Subsystem: G_Phenylalanine, tyrosine and tryptophan biosynthesis; Tyrosine metabolism

1. lipoyl(octanoyl) transferase (protein N6-octanoyltransferase)
   Lipoyl-[acyl carrier protein] + Apoprotein -> acyl carrier protein + Protein N6-(lipoyl)lysine  (chloroplast)
2. lipoyl(octanoyl) transferase (protein N6-lipoyltransferase)
   Octanoyl-ACP (n-C8:0ACP) + Apoprotein -> acyl carrier protein + Protein N6-(octanoyl)lysine  (chloroplast)
Subsystem: G_Lipoic acid metabolism